One subsystem of iCHO2101 (LewisLabUCSD/iCHO3K), a genome-scale metabolic model of an organism or community that the file does not name: 59 reactions and 21 genes.

- CMP-N-acetyl-beta-neuraminate(2-) + Core 2 => H+ + CMP + keratan sulfate II biosynthesis, precursor 1 in the Golgi apparatus. beta-galactoside alpha-2,3-sialyltransferase (core 2), encoded by (100689440) or (100754088) or (100767717).
- UDP-D-galactose(2-) + keratan sulfate II biosynthesis, precursor 1 => H+ + UDP + keratan sulfate II biosynthesis, precursor 2 in the Golgi apparatus. beta-N-acetylglucosaminylglycopeptide beta-1,4-galactosyltransferase, Golgi, encoded by (100689347) or (100689430) or (100689346) or (100689434).
- UDP-N-acetyl-alpha-D-glucosamine(2-) + keratan sulfate II biosynthesis, precursor 2 => H+ + UDP + keratan sulfate II biosynthesis, precursor 3 in the Golgi apparatus. N-acetyllactosaminide beta-1,3-N-acetylglucosaminyltransferase, Golgi apparatus, encoded by (100766691) or (100769077) or (100762253) or (100760456) or (100751193) or (100773213) or (103161689) or (103160327).
- UDP-D-galactose(2-) + keratan sulfate II biosynthesis, precursor 3 => H+ + UDP + keratan sulfate II biosynthesis, precursor 4 in the Golgi apparatus. beta-N-acetylglucosaminylglycopeptide beta-1,4-galactosyltransferase, Golgi, encoded by (100689347) or (100689430) or (100689346) or (100689434).
- UDP-N-acetyl-alpha-D-glucosamine(2-) + keratan sulfate II biosynthesis, precursor 4 => H+ + UDP + keratan sulfate II biosynthesis, precursor 5 in the Golgi apparatus. N-acetyllactosaminide beta-1,3-N-acetylglucosaminyltransferase, Golgi apparatus, encoded by (100766691) or (100769077) or (100762253) or (100760456) or (100751193) or (100773213) or (103161689) or (103160327).
- 3-Phosphoadenosine 5-phosphosulfate; (2R,3S,4R,5R)-5-(6-amino-9H-purin-9-yl)-4-hydroxy-2-({[(sulfonatooxy)phosphinato]oxy}methyl)oxolan-3-yl phosphate + keratan sulfate II biosynthesis, precursor 5 => H+ + adenosine 3,5-bismonophosphate(4-) + keratan sulfate II biosynthesis, precursor 6 in the Golgi apparatus. galactose/N-acetylglucosamine 6-O-sulfotransferase, Golgi apparatus, encoded by (100767419) or (100759418) or (100770004) or (100770004).
- UDP-D-galactose(2-) + keratan sulfate II biosynthesis, precursor 6 => H+ + UDP + keratan sulfate II biosynthesis, precursor 7 in the Golgi apparatus. beta-N-acetylglucosaminylglycopeptide beta-1,4-galactosyltransferase, Golgi, encoded by (100689347) or (100689430) or (100689346) or (100689434).
- UDP-N-acetyl-alpha-D-glucosamine(2-) + keratan sulfate II biosynthesis, precursor 7 => H+ + UDP + keratan sulfate II biosynthesis, precursor 8 in the Golgi apparatus. N-acetyllactosaminide beta-1,3-N-acetylglucosaminyltransferase, Golgi apparatus, encoded by (100766691) or (100769077) or (100762253) or (100760456) or (100751193) or (100773213) or (103161689) or (103160327).
- 3-Phosphoadenosine 5-phosphosulfate; (2R,3S,4R,5R)-5-(6-amino-9H-purin-9-yl)-4-hydroxy-2-({[(sulfonatooxy)phosphinato]oxy}methyl)oxolan-3-yl phosphate + keratan sulfate II biosynthesis, precursor 8 => H+ + adenosine 3,5-bismonophosphate(4-) + keratan sulfate II biosynthesis, precursor 9 in the Golgi apparatus. galactose/N-acetylglucosamine 6-O-sulfotransferase, Golgi apparatus, encoded by (100767419) or (100759418) or (100770004) or (100770004).
- UDP-D-galactose(2-) + keratan sulfate II biosynthesis, precursor 9 => H+ + UDP + keratan sulfate II biosynthesis, precursor 10 in the Golgi apparatus. beta-N-acetylglucosaminylglycopeptide beta-1,4-galactosyltransferase, Golgi, encoded by (100689347) or (100689430) or (100689346) or (100689434).
- 3-Phosphoadenosine 5-phosphosulfate; (2R,3S,4R,5R)-5-(6-amino-9H-purin-9-yl)-4-hydroxy-2-({[(sulfonatooxy)phosphinato]oxy}methyl)oxolan-3-yl phosphate + keratan sulfate II biosynthesis, precursor 10 => H+ + adenosine 3,5-bismonophosphate(4-) + keratan sulfate II (core 2-linked) in the Golgi apparatus. galactose/N-acetylglucosamine 6-O-sulfotransferase, Golgi apparatus, encoded by (100774066) or (100758880).
- 2 UDP-D-galactose(2-) + Core 4 => 2 H+ + 2 UDP + keratan sulfate II biosynthesis, precursor 1 in the Golgi apparatus. beta-N-acetylglucosaminylglycopeptide beta-1,4-galactosyltransferase, Golgi, encoded by (100689347) or (100689430) or (100689346) or (100689434).
- CMP-N-acetyl-beta-neuraminate(2-) + keratan sulfate II biosynthesis, precursor 1 => H+ + CMP + keratan sulfate II boisynthesis, precursor 2 in the Golgi apparatus. beta-galactoside alpha-2,3-sialyltransferase, encoded by (100689440) or (100754088) or (100767717).
- UDP-N-acetyl-alpha-D-glucosamine(2-) + keratan sulfate II boisynthesis, precursor 2 => H+ + UDP + keratan sulfate II biosynthesis, precursor 3 in the Golgi apparatus. N-acetyllactosaminide beta-1,3-N-acetylglucosaminyltransferase, Golgi apparatus, encoded by (100766691) or (100769077) or (100762253) or (100760456) or (100751193) or (100773213) or (103161689) or (103160327).
- UDP-D-galactose(2-) + keratan sulfate II biosynthesis, precursor 3 => H+ + UDP + keratan sulfate II biosynthesis, precursor 4 in the Golgi apparatus. beta-N-acetylglucosaminylglycopeptide beta-1,4-galactosyltransferase, Golgi, encoded by (100689347) or (100689430) or (100689346) or (100689434).
- UDP-N-acetyl-alpha-D-glucosamine(2-) + keratan sulfate II biosynthesis, precursor 4 => H+ + UDP + keratan sulfate II biosynthesis, precursor 5 in the Golgi apparatus. N-acetyllactosaminide beta-1,3-N-acetylglucosaminyltransferase, Golgi apparatus, encoded by (100766691) or (100769077) or (100762253) or (100760456) or (100751193) or (100773213) or (103161689) or (103160327).
- 3-Phosphoadenosine 5-phosphosulfate; (2R,3S,4R,5R)-5-(6-amino-9H-purin-9-yl)-4-hydroxy-2-({[(sulfonatooxy)phosphinato]oxy}methyl)oxolan-3-yl phosphate + keratan sulfate II biosynthesis, precursor 5 => H+ + adenosine 3,5-bismonophosphate(4-) + keratan sulfate II biosynthesis, precursor 6 in the Golgi apparatus. galactose/N-acetylglucosamine 6-O-sulfotransferase, Golgi apparatus, encoded by (100767419) or (100759418) or (100770004) or (100770004).
- UDP-D-galactose(2-) + keratan sulfate II biosynthesis, precursor 6 => H+ + UDP + keratan sulfate II biosynthesis, precursor 7 in the Golgi apparatus. beta-N-acetylglucosaminylglycopeptide beta-1,4-galactosyltransferase, Golgi, encoded by (100689347) or (100689430) or (100689346) or (100689434).
- UDP-N-acetyl-alpha-D-glucosamine(2-) + keratan sulfate II biosynthesis, precursor 7 => H+ + UDP + keratan sulfate II biosynthesis, precursor 8 in the Golgi apparatus. N-acetyllactosaminide beta-1,3-N-acetylglucosaminyltransferase, Golgi apparatus, encoded by (100766691) or (100769077) or (100762253) or (100760456) or (100751193) or (100773213) or (103161689) or (103160327).
- 3-Phosphoadenosine 5-phosphosulfate; (2R,3S,4R,5R)-5-(6-amino-9H-purin-9-yl)-4-hydroxy-2-({[(sulfonatooxy)phosphinato]oxy}methyl)oxolan-3-yl phosphate + keratan sulfate II biosynthesis, precursor 8 => H+ + adenosine 3,5-bismonophosphate(4-) + keratan sulfate II biosynthesis, precursor 9 in the Golgi apparatus. galactose/N-acetylglucosamine 6-O-sulfotransferase, Golgi apparatus, encoded by (100767419) or (100759418) or (100770004) or (100770004).
- UDP-D-galactose(2-) + keratan sulfate II biosynthesis, precursor 9 => H+ + UDP + keratan sulfate II biosynthesis, precursor 10 in the Golgi apparatus. beta-N-acetylglucosaminylglycopeptide beta-1,4-galactosyltransferase, Golgi, encoded by (100689347) or (100689430) or (100689346) or (100689434).
- 3-Phosphoadenosine 5-phosphosulfate; (2R,3S,4R,5R)-5-(6-amino-9H-purin-9-yl)-4-hydroxy-2-({[(sulfonatooxy)phosphinato]oxy}methyl)oxolan-3-yl phosphate + keratan sulfate II biosynthesis, precursor 10 => H+ + adenosine 3,5-bismonophosphate(4-) + keratan sulfate II (core 4-linked) in the Golgi apparatus. galactose/N-acetylglucosamine 6-O-sulfotransferase, Golgi apparatus, encoded by (100774066) or (100758880).
- {[galactosyl-(1,4)-N-Acetyl-glucosaminyl-(1,2)-mannosyl-(1,3)-],[N-acetyl-glucosaminyl-(1,2)-mannosyl-(1,6)-]mannosyl-(1,4)-N-acetyl-glucosaminyl-(1,4)-[fucosyl-(1,6)]-N-acetyl-glucosaminyl}asparagine + CMP-N-acetyl-beta-neuraminate(2-) => H+ + CMP + keratan sulfate I biosynthesis, precursor 1 in the Golgi apparatus. beta-galactoside alpha-2,3-sialyltransferase (complex N-glycan), encoded by 100689187.
- UDP-N-acetyl-alpha-D-glucosamine(2-) + keratan sulfate I biosynthesis, precursor 1 => H+ + UDP + keratan sulfate I biosynthesis, precursor 2 in the Golgi apparatus. N-acetyllactosaminide beta-1,3-N-acetylglucosaminyltransferase, Golgi apparatus, encoded by (100766691) or (100769077) or (100762253) or (100760456) or (100751193) or (100773213) or (103161689) or (103160327).
- UDP-D-galactose(2-) + keratan sulfate I biosynthesis, precursor 2 => H+ + UDP + keratan sulfate I biosynthesis, precursor 3 in the Golgi apparatus. beta-N-acetylglucosaminylglycopeptide beta-1,4-galactosyltransferase, Golgi, encoded by (100689347) or (100689430) or (100689346) or (100689434).
- UDP-N-acetyl-alpha-D-glucosamine(2-) + keratan sulfate I biosynthesis, precursor 3 => H+ + UDP + keratan sulfate I biosynthesis, precursor 4 in the Golgi apparatus. N-acetyllactosaminide beta-1,3-N-acetylglucosaminyltransferase, Golgi apparatus, encoded by (100766691) or (100769077) or (100762253) or (100760456) or (100751193) or (100773213) or (103161689) or (103160327).
- 3-Phosphoadenosine 5-phosphosulfate; (2R,3S,4R,5R)-5-(6-amino-9H-purin-9-yl)-4-hydroxy-2-({[(sulfonatooxy)phosphinato]oxy}methyl)oxolan-3-yl phosphate + keratan sulfate I biosynthesis, precursor 4 => H+ + adenosine 3,5-bismonophosphate(4-) + keratan sulfate I biosynthesis, precursor 5 in the Golgi apparatus. galactose/N-acetylglucosamine 6-O-sulfotransferase, Golgi apparatus, encoded by (100767419) or (100759418) or (100770004) or (100770004).
- UDP-D-galactose(2-) + keratan sulfate I biosynthesis, precursor 5 => H+ + UDP + keratan sulfate I biosynthesis, precursor 6 in the Golgi apparatus. beta-N-acetylglucosaminylglycopeptide beta-1,4-galactosyltransferase, Golgi, encoded by (100689347) or (100689430) or (100689346) or (100689434).
- UDP-N-acetyl-alpha-D-glucosamine(2-) + keratan sulfate I biosynthesis, precursor 6 => H+ + UDP + keratan sulfate I biosynthesis, precursor 7 in the Golgi apparatus. N-acetyllactosaminide beta-1,3-N-acetylglucosaminyltransferase, Golgi apparatus, encoded by (100766691) or (100769077) or (100762253) or (100760456) or (100751193) or (100773213) or (103161689) or (103160327).
- 3-Phosphoadenosine 5-phosphosulfate; (2R,3S,4R,5R)-5-(6-amino-9H-purin-9-yl)-4-hydroxy-2-({[(sulfonatooxy)phosphinato]oxy}methyl)oxolan-3-yl phosphate + keratan sulfate I biosynthesis, precursor 7 => H+ + adenosine 3,5-bismonophosphate(4-) + keratan sulfate I biosynthesis, precursor 8 in the Golgi apparatus. galactose/N-acetylglucosamine 6-O-sulfotransferase, Golgi apparatus, encoded by (100767419) or (100759418) or (100770004) or (100770004).
- UDP-D-galactose(2-) + keratan sulfate I biosynthesis, precursor 8 => H+ + UDP + keratan sulfate I biosynthesis, precursor 9 in the Golgi apparatus. beta-N-acetylglucosaminylglycopeptide beta-1,4-galactosyltransferase, Golgi, encoded by (100689347) or (100689430) or (100689346) or (100689434).
- UDP-N-acetyl-alpha-D-glucosamine(2-) + keratan sulfate I biosynthesis, precursor 9 => H+ + UDP + keratan sulfate I biosynthesis, precursor 10 in the Golgi apparatus. N-acetyllactosaminide beta-1,3-N-acetylglucosaminyltransferase, Golgi apparatus, encoded by (100766691) or (100769077) or (100762253) or (100760456) or (100751193) or (100773213) or (103161689) or (103160327).
- 3-Phosphoadenosine 5-phosphosulfate; (2R,3S,4R,5R)-5-(6-amino-9H-purin-9-yl)-4-hydroxy-2-({[(sulfonatooxy)phosphinato]oxy}methyl)oxolan-3-yl phosphate + keratan sulfate I biosynthesis, precursor 10 => H+ + adenosine 3,5-bismonophosphate(4-) + keratan sulfate I biosynthesis, precursor 11 in the Golgi apparatus. galactose/N-acetylglucosamine 6-O-sulfotransferase, Golgi apparatus, encoded by (100767419) or (100759418) or (100770004) or (100770004).
- UDP-D-galactose(2-) + keratan sulfate I biosynthesis, precursor 11 => H+ + UDP + keratan sulfate I biosynthesis, precursor 12 in the Golgi apparatus. beta-N-acetylglucosaminylglycopeptide beta-1,4-galactosyltransferase, Golgi, encoded by (100689347) or (100689430) or (100689346) or (100689434).
- UDP-N-acetyl-alpha-D-glucosamine(2-) + keratan sulfate I biosynthesis, precursor 12 => H+ + UDP + keratan sulfate I biosynthesis, precursor 13 in the Golgi apparatus. N-acetyllactosaminide beta-1,3-N-acetylglucosaminyltransferase, Golgi apparatus, encoded by (100766691) or (100769077) or (100762253) or (100760456) or (100751193) or (100773213) or (103161689) or (103160327).
- 3-Phosphoadenosine 5-phosphosulfate; (2R,3S,4R,5R)-5-(6-amino-9H-purin-9-yl)-4-hydroxy-2-({[(sulfonatooxy)phosphinato]oxy}methyl)oxolan-3-yl phosphate + keratan sulfate I biosynthesis, precursor 13 => H+ + adenosine 3,5-bismonophosphate(4-) + keratan sulfate I biosynthesis, precursor 14 in the Golgi apparatus. galactose/N-acetylglucosamine 6-O-sulfotransferase, Golgi apparatus, encoded by (100767419) or (100759418) or (100770004) or (100770004).
- UDP-D-galactose(2-) + keratan sulfate I biosynthesis, precursor 14 => H+ + UDP + keratan sulfate I biosynthesis, precursor 15 in the Golgi apparatus. beta-N-acetylglucosaminylglycopeptide beta-1,4-galactosyltransferase, Golgi, encoded by (100689347) or (100689430) or (100689346) or (100689434).
- UDP-N-acetyl-alpha-D-glucosamine(2-) + keratan sulfate I biosynthesis, precursor 15 => H+ + UDP + keratan sulfate I biosynthesis, precursor 16 in the Golgi apparatus. N-acetyllactosaminide beta-1,3-N-acetylglucosaminyltransferase, Golgi apparatus, encoded by (100766691) or (100769077) or (100762253) or (100760456) or (100751193) or (100773213) or (103161689) or (103160327).
- 3-Phosphoadenosine 5-phosphosulfate; (2R,3S,4R,5R)-5-(6-amino-9H-purin-9-yl)-4-hydroxy-2-({[(sulfonatooxy)phosphinato]oxy}methyl)oxolan-3-yl phosphate + keratan sulfate I biosynthesis, precursor 16 => H+ + adenosine 3,5-bismonophosphate(4-) + keratan sulfate I biosynthesis, precursor 17 in the Golgi apparatus. galactose/N-acetylglucosamine 6-O-sulfotransferase, Golgi apparatus, encoded by (100767419) or (100759418) or (100770004) or (100770004).
- UDP-D-galactose(2-) + keratan sulfate I biosynthesis, precursor 17 => H+ + UDP + keratan sulfate I biosynthesis, precursor 18 in the Golgi apparatus. beta-N-acetylglucosaminylglycopeptide beta-1,4-galactosyltransferase, Golgi, encoded by (100689347) or (100689430) or (100689346) or (100689434).
- UDP-N-acetyl-alpha-D-glucosamine(2-) + keratan sulfate I biosynthesis, precursor 18 => H+ + UDP + keratan sulfate I biosynthesis, precursor 19 in the Golgi apparatus. N-acetyllactosaminide beta-1,3-N-acetylglucosaminyltransferase, Golgi apparatus, encoded by (100766691) or (100769077) or (100762253) or (100760456) or (100751193) or (100773213) or (103161689) or (103160327).
- 3-Phosphoadenosine 5-phosphosulfate; (2R,3S,4R,5R)-5-(6-amino-9H-purin-9-yl)-4-hydroxy-2-({[(sulfonatooxy)phosphinato]oxy}methyl)oxolan-3-yl phosphate + keratan sulfate I biosynthesis, precursor 19 => H+ + adenosine 3,5-bismonophosphate(4-) + keratan sulfate I biosynthesis, precursor 20 in the Golgi apparatus. galactose/N-acetylglucosamine 6-O-sulfotransferase, Golgi apparatus, encoded by (100767419) or (100759418) or (100770004) or (100770004).
- UDP-D-galactose(2-) + keratan sulfate I biosynthesis, precursor 20 => H+ + UDP + keratan sulfate I biosynthesis, precursor 21 in the Golgi apparatus. beta-N-acetylglucosaminylglycopeptide beta-1,4-galactosyltransferase, Golgi, encoded by (100689347) or (100689430) or (100689346) or (100689434).
- UDP-N-acetyl-alpha-D-glucosamine(2-) + keratan sulfate I biosynthesis, precursor 21 => H+ + UDP + keratan sulfate I biosynthesis, precursor 22 in the Golgi apparatus. N-acetyllactosaminide beta-1,3-N-acetylglucosaminyltransferase, Golgi apparatus, encoded by (100766691) or (100769077) or (100762253) or (100760456) or (100751193) or (100773213) or (103161689) or (103160327).
- 3-Phosphoadenosine 5-phosphosulfate; (2R,3S,4R,5R)-5-(6-amino-9H-purin-9-yl)-4-hydroxy-2-({[(sulfonatooxy)phosphinato]oxy}methyl)oxolan-3-yl phosphate + keratan sulfate I biosynthesis, precursor 22 => H+ + adenosine 3,5-bismonophosphate(4-) + keratan sulfate I biosynthesis, precursor 23 in the Golgi apparatus. galactose/N-acetylglucosamine 6-O-sulfotransferase, Golgi apparatus, encoded by (100767419) or (100759418) or (100770004) or (100770004).
- UDP-D-galactose(2-) + keratan sulfate I biosynthesis, precursor 23 => H+ + UDP + keratan sulfate I biosynthesis, precursor 24 in the Golgi apparatus. beta-N-acetylglucosaminylglycopeptide beta-1,4-galactosyltransferase, Golgi, encoded by (100689347) or (100689430) or (100689346) or (100689434).
- UDP-N-acetyl-alpha-D-glucosamine(2-) + keratan sulfate I biosynthesis, precursor 24 => H+ + UDP + keratan sulfate I biosynthesis, precursor 25 in the Golgi apparatus. N-acetyllactosaminide beta-1,3-N-acetylglucosaminyltransferase, Golgi apparatus, encoded by (100766691) or (100769077) or (100762253) or (100760456) or (100751193) or (100773213) or (103161689) or (103160327).
- 3-Phosphoadenosine 5-phosphosulfate; (2R,3S,4R,5R)-5-(6-amino-9H-purin-9-yl)-4-hydroxy-2-({[(sulfonatooxy)phosphinato]oxy}methyl)oxolan-3-yl phosphate + keratan sulfate I biosynthesis, precursor 25 => H+ + adenosine 3,5-bismonophosphate(4-) + keratan sulfate I biosynthesis, precursor 26 in the Golgi apparatus. galactose/N-acetylglucosamine 6-O-sulfotransferase, Golgi apparatus, encoded by (100767419) or (100759418) or (100770004) or (100770004).
- UDP-D-galactose(2-) + keratan sulfate I biosynthesis, precursor 26 => H+ + UDP + keratan sulfate I biosynthesis, precursor 27 in the Golgi apparatus. beta-N-acetylglucosaminylglycopeptide beta-1,4-galactosyltransferase, Golgi, encoded by (100689347) or (100689430) or (100689346) or (100689434).
- UDP-N-acetyl-alpha-D-glucosamine(2-) + keratan sulfate I biosynthesis, precursor 27 => H+ + UDP + keratan sulfate I biosynthesis, precursor 28 in the Golgi apparatus. N-acetyllactosaminide beta-1,3-N-acetylglucosaminyltransferase, Golgi apparatus, encoded by (100766691) or (100769077) or (100762253) or (100760456) or (100751193) or (100773213) or (103161689) or (103160327).
- 3-Phosphoadenosine 5-phosphosulfate; (2R,3S,4R,5R)-5-(6-amino-9H-purin-9-yl)-4-hydroxy-2-({[(sulfonatooxy)phosphinato]oxy}methyl)oxolan-3-yl phosphate + keratan sulfate I biosynthesis, precursor 28 => H+ + adenosine 3,5-bismonophosphate(4-) + keratan sulfate I biosynthesis, precursor 29 in the Golgi apparatus. galactose/N-acetylglucosamine 6-O-sulfotransferase, Golgi apparatus, encoded by (100767419) or (100759418) or (100770004) or (100770004).
- UDP-D-galactose(2-) + keratan sulfate I biosynthesis, precursor 29 => H+ + UDP + keratan sulfate I biosynthesis, precursor 30 in the Golgi apparatus. beta-N-acetylglucosaminylglycopeptide beta-1,4-galactosyltransferase, Golgi, encoded by (100689347) or (100689430) or (100689346) or (100689434).
- UDP-N-acetyl-alpha-D-glucosamine(2-) + keratan sulfate I biosynthesis, precursor 30 => H+ + UDP + keratan sulfate I biosynthesis, precursor 31 in the Golgi apparatus. N-acetyllactosaminide beta-1,3-N-acetylglucosaminyltransferase, Golgi apparatus, encoded by (100766691) or (100769077) or (100762253) or (100760456) or (100751193) or (100773213) or (103161689) or (103160327).
- 3-Phosphoadenosine 5-phosphosulfate; (2R,3S,4R,5R)-5-(6-amino-9H-purin-9-yl)-4-hydroxy-2-({[(sulfonatooxy)phosphinato]oxy}methyl)oxolan-3-yl phosphate + keratan sulfate I biosynthesis, precursor 31 => H+ + adenosine 3,5-bismonophosphate(4-) + keratan sulfate I biosynthesis, precursor 32 in the Golgi apparatus. galactose/N-acetylglucosamine 6-O-sulfotransferase, Golgi apparatus, encoded by (100767419) or (100759418) or (100770004) or (100770004).
- UDP-D-galactose(2-) + keratan sulfate I biosynthesis, precursor 32 => H+ + UDP + keratan sulfate I biosynthesis, precursor 33 in the Golgi apparatus. beta-N-acetylglucosaminylglycopeptide beta-1,4-galactosyltransferase, Golgi, encoded by (100689347) or (100689430) or (100689346) or (100689434).
- UDP-N-acetyl-alpha-D-glucosamine(2-) + keratan sulfate I biosynthesis, precursor 33 => H+ + UDP + keratan sulfate I biosynthesis, precursor 34 in the Golgi apparatus. N-acetyllactosaminide beta-1,3-N-acetylglucosaminyltransferase, Golgi apparatus, encoded by (100766691) or (100769077) or (100762253) or (100760456) or (100751193) or (100773213) or (103161689) or (103160327).
- 3-Phosphoadenosine 5-phosphosulfate; (2R,3S,4R,5R)-5-(6-amino-9H-purin-9-yl)-4-hydroxy-2-({[(sulfonatooxy)phosphinato]oxy}methyl)oxolan-3-yl phosphate + keratan sulfate I biosynthesis, precursor 34 => H+ + adenosine 3,5-bismonophosphate(4-) + keratan sulfate I biosynthesis, precursor 35 in the Golgi apparatus. galactose/N-acetylglucosamine 6-O-sulfotransferase, Golgi apparatus, encoded by (100767419) or (100759418) or (100770004) or (100770004).
- UDP-D-galactose(2-) + keratan sulfate I biosynthesis, precursor 35 => H+ + UDP + keratan sulfate I biosynthesis, precursor 36 in the Golgi apparatus. beta-N-acetylglucosaminylglycopeptide beta-1,4-galactosyltransferase, Golgi, encoded by (100689347) or (100689430) or (100689346) or (100689434).
- 3-Phosphoadenosine 5-phosphosulfate; (2R,3S,4R,5R)-5-(6-amino-9H-purin-9-yl)-4-hydroxy-2-({[(sulfonatooxy)phosphinato]oxy}methyl)oxolan-3-yl phosphate + keratan sulfate I biosynthesis, precursor 36 => H+ + adenosine 3,5-bismonophosphate(4-) + keratan sulfate I in the Golgi apparatus. galactose/N-acetylglucosamine 6-O-sulfotransferase, Golgi apparatus, encoded by (100774066) or (100758880).

Genes: 100766691, 100769077, 100762253, 100760456, 100751193, 100773213, 103161689, 103160327, 100689440, 100754088, 100767717, 100767419, 100759418, 100770004, 100689347, 100689430, 100689346, 100689434, 100689187, 100774066, 100758880

Subsystem: KERATAN SULFATE SYNTHESIS